One subsystem of Path2Models BMID000000141353, a genome-scale metabolic model of Saccharomyces cerevisiae (strain ATCC 204508 / S288c): 20 reactions and 54 genes.
The model assigns no subsystems; reactions are grouped by the KEGG pathway of their KEGG reaction, so a group may be only a fragment of its pathway. Arrows are two-way because the pipeline did not curate directions.

- D-fructofuranose 1,6-bisphosphate(4-) <-> D-glyceraldehyde 3-phosphate + glycerone phosphate in the intracellular. D-fructose-1,6-bisphosphate D-glyceraldehyde-3-phosphate-lyase (glycerone-phosphate-forming) (EC 4.1.2.13), encoded by FBA1 or MetaCyc_YKL060C_MONOMER.
- sedoheptulose 7-phosphate(2-) + D-glyceraldehyde 3-phosphate <-> D-xylulose 5-phosphate(2-) + D-ribose 5-phosphate in the intracellular. Sedoheptulose-7-phosphate:D-glyceraldehyde-3-phosphate glycolaldehyde transferase (EC 2.2.1.1), encoded by TKL2 or TKL1 or MetaCyc_YPR074C_MONOMER or MetaCyc_YBR117C_MONOMER.
- H(+) + AMP + 5-phosphoribosyl diphosphate <-> ATP + D-ribose 5-phosphate in the intracellular. ATP:D-ribose-5-phosphate diphosphotransferase (EC 2.7.6.1), encoded by PRS4 or PRS2 or PRS3 or PRS1 or PRS5 or MetaCyc_YOL061W_MONOMER or MetaCyc_YKL181W_MONOMER or MetaCyc_YHL011C_MONOMER or MetaCyc_YER099C_MONOMER or MetaCyc_YBL068W_MONOMER.
- H(+) + ADP + D-ribose 5-phosphate <-> ATP + beta-D-ribose in the intracellular. ATP:D-ribose 5-phosphotransferase (EC 2.7.1.15), encoded by RBK1.
- D-ribulose 5-phosphate(2-) <-> D-ribose 5-phosphate in the intracellular. D-ribose-5-phosphate aldose-ketose-isomerase (EC 5.3.1.20, 5.3.1.6), encoded by RKI1 or MetaCyc_YOR095C_MONOMER.
- alpha-D-ribose 1-phosphate(2-) <-> D-ribose 5-phosphate in the intracellular. D-Ribose 1,5-phosphomutase (EC 5.4.2.2, 5.4.2.7), encoded by PGM1 or PGM2 or PRM15.
- D-xylulose 5-phosphate(2-) <-> D-ribulose 5-phosphate(2-) in the intracellular. D-Ribulose-5-phosphate 3-epimerase (EC 5.1.3.1), encoded by RPE1 or MetaCyc_YJL121C_MONOMER.
- CO(2) + D-ribulose 5-phosphate(2-) + NADPH <-> 6-phosphonatooxy-D-gluconate + NADP(+) in the intracellular. 6-phospho-D-gluconate:NADP+ 2-oxidoreductase (decarboxylating) (EC 1.1.1.-, 1.1.1.44), encoded by GND2 or GND1.
- H2O + 6-O-phosphono-D-glucono-1,5-lactone <-> H(+) + 6-phosphonatooxy-D-gluconate in the intracellular. 6-Phospho-D-glucono-1,5-lactone lactonohydrolase (EC 3.1.1.31), encoded by SOL2 or SOL4 or SOL3 or SOL1 or MetaCyc_G3O_33344_MONOMER or MetaCyc_G3O_29399_MONOMER or MetaCyc_MONOMER3O_4047 or MetaCyc_MONOMER3O_4032.
- H(+) + 6-phosphonatooxy-D-gluconate + ADP <-> ATP + D-gluconate in the intracellular. ATP:D-Gluconate 6-phosphotransferase (EC 2.7.1.12), encoded by YDR248C or MetaCyc_G3O_29821_MONOMER.
- H(+) + 6-O-phosphono-D-glucono-1,5-lactone + NADPH <-> NADP(+) + beta-D-glucose 6-phosphate(2-) in the intracellular. D-glucose-6-phosphate:NADP+ 1-oxidoreductase (EC 1.1.1.49), encoded by ZWF1 or MetaCyc_YNL241C_MONOMER.
- alpha-D-glucose 6-phosphate(2-) <-> beta-D-glucose 6-phosphate(2-) in the intracellular. alpha-D-Glucose 6-phosphate ketol-isomerase (EC 5.1.3.15, 5.3.1.9), encoded by PGI1 or YMR099C.
- H2O + NADP(+) + D-glyceraldehyde 3-phosphate <-> 2 H(+) + 3-phospho-D-glycerate + NADPH in the intracellular. D-glyceraldehyde 3-phosphate:NADP+ oxidoreductase (EC 1.2.1.9), encoded by MetaCyc_YJR009C_MONOMER or MetaCyc_YJL052W_MONOMER or MetaCyc_YGR192C_MONOMER.
- D-xylulose 5-phosphate(2-) + D-erythrose 4-phosphate(2-) <-> D-glyceraldehyde 3-phosphate + beta-D-fructofuranose 6-phosphate(2-) in the intracellular. D-Fructose 6-phosphate:D-glyceraldehyde-3-phosphate glycolaldehyde transferase (EC 2.2.1.1), encoded by TKL2 or TKL1 or MetaCyc_YBR117C_MONOMER or MetaCyc_YPR074C_MONOMER.
- D-erythrose 4-phosphate(2-) + beta-D-fructofuranose 6-phosphate(2-) <-> sedoheptulose 7-phosphate(2-) + D-glyceraldehyde 3-phosphate in the intracellular. sedoheptulose-7-phosphate:D-glyceraldehyde-3-phosphate glyceronetransferase (EC 2.2.1.2), encoded by NQM1 or TAL1 or MetaCyc_YGR043C_MONOMER or MetaCyc_YLR354C_MONOMER.
- H(+) + D-fructofuranose 1,6-bisphosphate(4-) + ADP <-> ATP + beta-D-fructofuranose 6-phosphate(2-) in the intracellular. ATP:D-fructose-6-phosphate 1-phosphotransferase (EC 2.7.1.11), encoded by PFK1 or PFK2 or FBP1 or MetaCyc_YGR240C_MONOMER or MetaCyc_YMR205C_MONOMER.
- H2O + D-fructofuranose 1,6-bisphosphate(4-) <-> beta-D-fructofuranose 6-phosphate(2-) + phosphate in the intracellular. D-Fructose-1,6-bisphosphate 1-phosphohydrolase (EC 3.1.3.11), encoded by FBP1 or PFK1 or PFK2 or MetaCyc_YLR377C_MONOMER.
- beta-D-fructofuranose 6-phosphate(2-) <-> alpha-D-glucose 6-phosphate(2-) in the intracellular. alpha-D-Glucose 6-phosphate ketol-isomerase (EC 5.3.1.9), encoded by PGI1 or MetaCyc_YBR196C_MONOMER.
- H(+) + AMP + D-fructofuranose 1,6-bisphosphate(4-) <-> ADP + beta-D-fructofuranose 6-phosphate(2-) in the intracellular. ADP:D-fructose-6-phosphate 1-phosphotransferase (EC 2.7.1.146), encoded by PFK1 or FBP1 or PFK2.
- H(+) + 2-deoxy-D-ribofuranose 5-phosphate(2-) + ADP <-> ATP + Deoxyribose in the intracellular. R02750 (EC 2.7.1.15), encoded by RBK1.

Subsystem: Pentose phosphate pathway